Phenylpropanoid biosynthesis in Escherichia coli LCT EC59
Subsystem of AGORA2 Escherichia coli LCT EC59, a genome-scale metabolic model of Escherichia coli LCT EC59, version 2.01. It holds 4 reactions and 2 genes.

1. Coniferyl aldehyde:NADP oxidoreductase
   Coniferaldehyde + H2O + NADP+ <-> Ferulate + 2 H+ + NADPH  (cytosol)
   Genes: WP_000173201.1 or D836_RS0122635

2. Coniferyl aldehyde:NAD oxidoreductase
   Coniferaldehyde + H2O + NAD+ <-> Ferulate + 2 H+ + NADH  (cytosol)
   Genes: D836_RS0122635 or WP_000173201.1

3. sinapoyl aldehyde:NADP oxidoreductase
   H2O + NADP+ + Sinapaldehyde <-> 2 H+ + NADPH + Sinapate  (cytosol)
   Genes: WP_000173201.1 or D836_RS0122635

4. sinapoyl aldehyde:NAD oxidoreductase
   H2O + NAD+ + Sinapaldehyde <-> 2 H+ + NADH + Sinapate  (cytosol)
   Genes: D836_RS0122635 or WP_000173201.1

Genes: WP_000173201.1, D836_RS0122635